# De Novo Triacylglycerol Biosynthesis TG(19:0/i-22:0/13:0) (SMP0033545, PW034447)

Organism: Homo sapiens
Category: Metabolite Pathway / Metabolic

## Steps
1. NADH + Dihydroxyacetone phosphate + Hydrogen Ion => NAD + Glycerol 3-phosphate; enzyme: Glycerol-3-phosphate dehydrogenase [NAD(+)], cytoplasmic (GPD1)
2. Nonadecanoyl-CoA + Glycerol 3-phosphate => Coenzyme A + LPA(19:0/0:0); enzyme: Glycerol-3-phosphate acyltransferase 1, mitochondrial (GPAM)
3. Isodocosanoyl-CoA + LPA(19:0/0:0) => Coenzyme A + PA(19:0/i-22:0); enzyme: 1-acyl-sn-glycerol-3-phosphate acyltransferase alpha (AGPAT1)
4. PA(19:0/i-22:0) + Water => DG(19:0/i-22:0/0:0) + Phosphate; enzyme: Phosphatidate phosphatase LPIN1 (LPIN1)
5. DG(19:0/i-22:0/0:0) + Tridecanoyl-CoA => Coenzyme A + TG(19:0/i-22:0/13:0); enzyme: Diacylglycerol O-acyltransferase 1 (DGAT1)

## Linked pathways
Glycolysis via Dihydroxyacetone phosphate

## Proteins
Glycerol-3-phosphate acyltransferase 1, mitochondrial (GPAM, Q9HCL2); Glycerol-3-phosphate dehydrogenase [NAD(+)], cytoplasmic (GPD1, P21695); 1-acyl-sn-glycerol-3-phosphate acyltransferase alpha (AGPAT1, Q99943); Diacylglycerol O-acyltransferase 1 (DGAT1, O75907); Phosphatidate phosphatase LPIN1 (LPIN1, Q14693)

## Metabolites
Coenzyme A; DG(19:0/i-22:0/0:0); Dihydroxyacetone phosphate; Glycerol 3-phosphate; Hydrogen Ion; Isodocosanoyl-CoA; LPA(19:0/0:0); NAD; NADH; Nonadecanoyl-CoA; PA(19:0/i-22:0); Phosphate; TG(19:0/i-22:0/13:0); Tridecanoyl-CoA; Water

## Description
A triglyceride (TG, triacylglycerol, TAG, or triacylglyceride) is an ester derived from glycerol and three fatty acids. Triglycerides are the main constituents of body fat in humans and other animals, as well as vegetable fat. They are also present in the blood to enable the bidirectional transference of adipose fat and blood glucose from the liver, and are a major component of human skin oils. (Wikipedia) De novo biosynthesis of triglycerides is also known as the phosphatidic acid pathway, and it is mainly associated with the liver and adipose tissue. All membrane-localized enzymes are coloured dark green in the image. First, dihydroxyacetone phosphate (or glycerone phosphate) from glycolysis is used by the cytosolic enzyme glycerol-3-phosphate dehydrogenase [NAD(+)] to synthesize sn-glycerol 3-phosphate. Second, the mitochondrial outer membrane enzyme glycerol-3-phosphate acyltransferase esterifies an acyl-group to the sn-1 position of sn-glycerol 3-phosphate to form 1-acyl-sn-glycerol 3-phosphate (lysophosphatidic acid or LPA). The next three steps are localized to the endoplasmic reticulum membrane. The enzyme 1-acyl-sn-glycerol-3-phosphate acyltransferase converts LPA into phosphatidic acid (1,2-diacyl-sn-glycerol 3-phosphate) by esterifying an acyl-group to the sn-2 position of the glycerol backbone. Next, magnesium-dependent phosphatidate phosphatase catalyzes the conversion of phosphatidic acid into diacylglycerol. Last, the enzyme diacylglycerol O-acyltransferase synthesizes triacylglycerol from diacylglycerol and a fatty acyl-CoA.

## References
PMID 18238778, PMID 21873652, PMID 16214399, PMID 8944226, PMID 24549054, PMID 7772607, PMID 14702039, PMID 17974005